One subsystem of blankName (saracardoso/Metabolic_Models), a genome-scale metabolic model of Homo sapiens: 53 reactions and 40 genes.

1. MAR04681, EC 4.1.1.28
   H+ + phenylalanine => CO2 + phenethylamine  (cytosol)
   Genes: DDC Closed in the default model.

2. MAR04682, EC 1.4.3.4, 1.4.3.21
   H2O + O2 + phenethylamine => H+ + H2O2 + NH3 + phenylacetaldehyde  (cytosol)
   Genes: AOC1 or MAOB or AOC3 or AOC2 or MAOA Closed in the default model.

3. MAR04683, EC 1.2.1.5, 1.2.1.39
   H2O + NAD+ + phenylacetaldehyde => 2 H+ + NADH + phenylacetate  (cytosol)
   Genes: ALDH3B1 or ALDH3A1 or ALDH3B2 or ALDH1A3
   Evidence: PMID 15230339 Closed in the default model.

4. MAR04686, EC 1.2.1.5
   2 H+ + NADPH + phenylacetate => H2O + NADP+ + phenylacetaldehyde  (cytosol)
   Genes: ALDH3B1 or ALDH3A1 or ALDH3B2 or ALDH1A3
   Evidence: PMID 17379813, 18621017 Closed in the default model.

5. Formation of Tyraminium
   H+ + NADPH + O2 + phenethylamine => H2O + NADP+ + tyramine  (cytosol)
   Evidence: PMID 23683503 Closed in the default model.

6. MAR08535, EC 2.8.2.1
   PAPS + tyramine => H+ + PAP + tyramine-O-sulfate  (cytosol)
   Genes: SULT1A1 or SULT1A2 or SULT1A4 or SULT1A3 Closed in the default model.

7. Formation of Dopamine
   H+ + NADPH + O2 + tyramine => dopamine + H2O + NADP+  (cytosol)
   Evidence: PMID 23683503 Closed in the default model.

8. MAR07689, EC 2.8.2.1
   dopamine + PAPS => dopamine-3-O-sulfate + H+ + PAP  (cytosol)
   Genes: SULT1A1 or SULT1A2 or SULT1A4 or SULT1A3

9. Dopamine 4-O-Sulfotransferase, EC 2.8.2.1
   dopamine + PAPS => H+ + PAP + Dopamine 4-O-Sulphate  (cytosol)
   Genes: SULT1A1 or SULT1A3
   Evidence: PMID 23683503

10. Dopamine 4-O-Glucuronidation, EC 2.4.1.17
   dopamine + UDP-glucuronate => H+ + UDP + Dopamine-4-O-Glucuronide  (cytosol)
   Genes: (CHPF and CHSY1) or CSGALNACT1 or CSGALNACT2 or CHSY3
   Evidence: PMID 19116261

11. Dopamine 3-O-Glucuronidation, EC 2.4.1.17
   dopamine + UDP-glucuronate => H+ + UDP + Dopamine-3-O-Glucuronide  (cytosol)
   Genes: (CHPF and CHSY1) or CSGALNACT1 or CSGALNACT2 or CHSY3
   Evidence: PMID 23683503

12. Tyrosinase: Dopamine Oxidation, EC 1.14.18.1
   2 dopamine + O2 => 2 dopamine-O-quinone + 2 H2O  (cytosol)
   Genes: TYR
   Evidence: PMID 10563835

13. Dopamine-O-Quinone Cysteine Addition
   cysteine + dopamine-O-quinone => 5-S-Cysteinyldopamine  (cytosol)
   Evidence: PMID 9952424 Closed in the default model.

14. MAR04702, EC 4.1.1.-
   homogentisate + NADPH + O2 => CO2 + gentisate aldehyde + H2O + NADP+  (cytosol)

15. MAR04703, EC 1.2.1.29
   gentisate aldehyde + H2O + NAD+ => 2,5-dihydroxybenzoate + 2 H+ + NADH  (cytosol)
   Genes: AOX1
   Evidence: PMID 11569919, 16143537 Closed in the default model.

16. MAR04704, EC 1.2.3.1
   gentisate aldehyde + H2O + O2 => 2,5-dihydroxybenzoate + H+ + H2O2  (cytosol)
   Genes: AOX1
   Evidence: PMID 11569919, 16143537

17. MAR07701, EC 1.11.1.-, 1.6.3.1
   H+ + NADPH + O2 => H2O2 + NADP+  (cytosol)
   Genes: DUOX1 or DUOX2 Closed in the default model.

18. MAR08094
   noradrenaline + PAPS => H+ + norepinephrine sulfate + PAP  (cytosol)
   Genes: SULT1A3

19. MAR08529, EC 1.4.3.6, 1.4.3.21, 1.4.3.22
   H2O + methylamine + O2 => formaldehyde + H+ + H2O2 + NH3  (cytosol)
   Genes: AOC1 or AOC3 or AOC2 Closed in the default model.

20. MAR03935, EC 4.4.1.22
   formaldehyde + GSH => hydroxymethylglutathione  (cytosol)
   Genes: HMGCL Closed in the default model.

21. MAR08530, EC 1.1.1.1
   formaldehyde + GSH + NAD+ <=> formylglutathione + H+ + NADH  (cytosol)
   Genes: ADHFE1 or ADH6 or ADH1A or ADH7 or ADH1B or ADH5 or ADH4 or ADH1C

22. MAR08534, EC 2.8.2.1
   PAPS + triiodothyronine => 3,5,3-triiodothyronine-4-sulfate + H+ + PAP  (cytosol)
   Genes: SULT1A1 or SULT1A2 or SULT1A4 or SULT1A3 Closed in the default model.

23. MAR08537, EC 1.14.16.2
   O2 + tetrahydrobiopterin + tyrosine => 4alpha-hydroxytetrahydrobiopterin + L-dopa  (cytosol)
   Genes: TH Closed in the default model.

24. MAR08542, EC 1.14.18.1
   2 L-dopa + O2 => 2 H2O + 2 L-dopaquinone  (cytosol)
   Genes: TYR

25. MAR08541, EC 1.14.18.1
   O2 + 2 tyrosine => 2 L-dopa  (cytosol)
   Genes: TYR Closed in the default model.

26. Methylamine Oxidase, EC 1.4.3.6
   H2O + methylamine + O2 => formaldehyde + H2O2 + NH4+  (cytosol)
   Genes: AOC1 or AOC3 or AOC2
   Evidence: PMID 11136547, 14715500, 9131641 Closed in the default model.

27. Acetylation of Tyrosine, EC 2.3.1.1
   acetyl-CoA + tyrosine => CoA + H+ + N-Acetyl-Tyrosine  (mitochondria)
   Evidence: PMID 7705801, 2507878, 11005799 Closed in the default model.

28. Alternative Route for Formation of Succinylacetone, from Fumarylacetoacetate
   fumarylacetoacetate + H+ + NADH => NAD+ + Succinyl-Acetoacetate  (cytosol)
   Evidence: PMID 270706, 8790725, 12052898, 16448836, 7246125, 8776026 Closed in the default model.

29. Alternative Route for Formation of Succinylacetone, from Succinyl-Acetoacetate
   H+ + Succinyl-Acetoacetate => CO2 + Succinylacetone  (cytosol)
   Evidence: PMID 270706, 8790725, 12052898, 16448836, 7246125, 8776026

30. Alternative Route for Formation of Succinylacetone, from Maleylacetoacetate
   4-maleylacetoacetate + H+ + NADH => NAD+ + Succinyl-Acetoacetate  (cytosol)
   Evidence: PMID 270706, 8790725, 12052898, 16448836, 7246125, 8776026

31. Formation of Vanilpyruvic Acid from Vanilalanine, EC 2.6.1.2
   3-O-methyldopa + AKG => glutamate + Vanilpyruvic Acid  (cytosol)
   Genes: GPT2 or GPT Closed in the default model.

32. Formation of Vanil-Lactate
   H+ + NADH + Vanilpyruvic Acid => NAD+ + Vanil-Lactate  (cytosol) Closed in the default model.

33. Acetylation of 3-Methoxy-Tyrosine
   acetyl-CoA + 3-O-methyldopa => CoA + H+ + N-Acetylvanilalanine  (mitochondria) Closed in the default model.

34. 3, 4-Dihydroxyphenylethanol:NADP+ Reductase, EC 1.1.1.2
   3,4-dihydroxyphenylacetaldehyde + H+ + NADPH => NADP+ + 3,4-Dihydroxyphenylethanol  (cytosol)
   Genes: AKR1A1
   Evidence: PMID 10797558

35. Gamma-Glutamyltransferase, EC 2.3.2.2
   H2O + 5-S-glutathionyl-L-dopa <=> glutamate + 5-S-Cysteinylglycine Dopa  (extracellular)
   Genes: GGT5
   Evidence: PMID 9195564

36. Cysteinylglycine Dipeptidase
   H2O + 5-S-Cysteinylglycine Dopa => glycine + 5-S-cysteinyldopa  (extracellular)
   Evidence: PMID 9195564 Closed in the default model.

37. MAR04685, EC 1.2.1.5, 1.2.1.39
   H2O + NAD+ + phenylacetaldehyde => 2 H+ + NADH + phenylacetate  (mitochondria)
   Genes: ALDH3B1 or ALDH3A1 or ALDH3B2 or ALDH1A3
   Evidence: PMID 15230339 Closed in the default model.

38. MAR04687, EC 1.2.1.5
   2 H+ + NADPH + phenylacetate => H2O + NADP+ + phenylacetaldehyde  (mitochondria)
   Genes: ALDH3B1 or ALDH3A1 or ALDH3B2 or ALDH1A3
   Evidence: PMID 17379813, 18621017 Closed in the default model.

39. MAR06988, EC 1.11.1.8
   2 H+ + H2O2 + 2 iodide => 2 H2O + iodine  (cytosol)
   Genes: TPO

40. MAR08543, EC 1.11.1.8
   3-iodo-L-tyrosine + iodine => 3,5-diiodo-L-tyrosine + H+ + iodide  (cytosol)
   Genes: TPO

41. MAR08544, EC 1.11.1.8
   iodine + tyrosine => 3-iodo-L-tyrosine + H+ + iodide  (cytosol)
   Genes: TPO

42. MAR08533, EC 1.14.18.1
   2 2-carboxy-2,3-dihydro-5,6-dihydroxyindole + O2 => 2 H2O + 2 L-dopachrome  (cytosol)
   Genes: TYR Closed in the default model.

43. MAR09733
   H+ + L-dopachrome => CO2 + 5,6-dihydroxyindole  (cytosol) Closed in the default model.

44. MAR09734, EC 1.14.18.1
   O2 + 2 5,6-dihydroxyindole => 2 H2O + 2 indole-5,6-quinone  (cytosol)
   Genes: TYR Closed in the default model.

45. MAR08540
   5,6-dihydroxyindole-2-carboxylate + O2 + indole-5,6-quinone => H2O + eumelanin  (cytosol) Closed in the default model.

46. RE3198C
   H+ + L-dopachrome + NADH => 2-carboxy-2,3-dihydro-5,6-dihydroxyindole + NAD+  (cytosol)
   Evidence: PMID 11744399 Closed in the default model.

47. L-Dopachrome Decarboxylation
   H+ + L-dopachrome => CO2 + dopaminochrome  (cytosol)
   Evidence: PMID 23683503 Closed in the default model.

48. 2, 3-Dihydro-1H-Indole-5, 6-Dione Tautomerization
   2,3-Dihydro-1H-Indole-5,6-Dione <=> dopaminochrome  (cytosol)

49. Tyrosinase: 5, 6-Dihydroxyindole Oxygen Oxidoreductase, EC 1.14.18.1
   2 dopaminochrome + O2 => 2 H2O + 2 indole-5,6-quinone  (cytosol)
   Genes: TYR
   Evidence: PMID 24548101 Closed in the default model.

50. Leukoaminochrome Autoxidation
   leukoaminochrome + O2 => H2O2 + 2,3-Dihydro-1H-Indole-5,6-Dione  (cytosol)
   Evidence: PMID 22966478

51. Dt-Diaphorase: NADP Quinone Oxireductase
   H+ + NADPH + 2,3-Dihydro-1H-Indole-5,6-Dione => leukoaminochrome + NADP+  (cytosol)
   Genes: NQO1
   Evidence: PMID 22966478 Closed in the default model.

52. Dt-Diaphorase: NAD Quinone Oxireductase
   H+ + NADH + 2,3-Dihydro-1H-Indole-5,6-Dione => leukoaminochrome + NAD+  (cytosol)
   Genes: NQO1
   Evidence: PMID 22966478 Closed in the default model.

53. 2, 3-Dihydro-1H-Indole-5, 6-Dione Glutathione Conjugation, EC 2.5.1.18
   GSH + 2,3-Dihydro-1H-Indole-5,6-Dione => 4-S-Glutathionyl-5,6-Dihydroxyindoline  (cytosol)
   Genes: GSTM2
   Evidence: PMID 24548101 Closed in the default model.

Genes: HMGCL, DDC, AOC1, MAOB, AOC3, AOC2, MAOA, ALDH3B1, ALDH3A1, ALDH3B2, ALDH1A3, AOX1, TPO, SULT1A1, SULT1A2, SULT1A4, SULT1A3, DUOX1, DUOX2, ADHFE1, ADH6, ADH1A, ADH7, ADH1B, ADH5, ADH4, ADH1C, TYR, TH, GPT2, GPT, CHPF, CHSY1, CSGALNACT1, CSGALNACT2, CHSY3, AKR1A1, GGT5, NQO1, GSTM2

Subsystem: Tyrosine metabolism